Aminosugar metabolism in Escherichia coli O157 H7 str EC4009
Subsystem of AGORA2 Escherichia coli O157 H7 str EC4009, a genome-scale metabolic model of Escherichia coli O157 H7 str EC4009, version 2.01. It holds 13 reactions and 12 genes.

1. N-Acetylneuraminate lyase, EC 4.1.3.3
   N-acetylneuraminate -> N-acetyl-D-mannosamine + Pyruvate  (cytosol)
   Genes: EC4009_RS0106100

2. N-Acetyl-D-Mannosamine Kinase, EC 2.7.1.60
   N-acetyl-D-mannosamine + ATP -> N-acetyl-D-mannosamine 6-phosphate(2-) + ADP + H+  (cytosol)
   Genes: EC4009_RS0106085

3. N-acetylmannosamine 6-phosphate epimerase, EC 5.1.3.9
   N-acetyl-D-mannosamine 6-phosphate(2-) <-> N-acetyl-D-glucosamine 6-phosphate(2-)  (cytosol)
   Genes: EC4009_RS0106090

4. N-Acetylglucosamine-6-Phosphate Deacetylase, EC 3.5.1.25
   N-acetyl-D-glucosamine 6-phosphate(2-) + H2O -> Acetate + D-Glucosamine 6-phosphate  (cytosol)
   Genes: EC4009_RS0114325

5. Glucosamine-6-Phosphate Deaminase, EC 3.5.99.6
   D-Glucosamine 6-phosphate + H2O -> D-Fructose 6-phosphate + Ammonium  (cytosol)
   Genes: EC4009_RS0114330

6. Glutamine-Fructose-6-Phosphate Transaminase, EC 2.6.1.16
   D-Fructose 6-phosphate + L-glutamine -> D-Glucosamine 6-phosphate + L-glutamate  (cytosol)
   Genes: 702430.3.220.peg

7. UDP-N-acetyl-D-glucosamine 2-epimerase (Hydrolysis), EC 3.2.1.183, 5.1.3.14, 5.1.3.7
   H2O + UDP-N-acetyl-alpha-D-glucosamine(2-) <-> N-acetyl-D-mannosamine + H+ + UDP  (cytosol)
   Genes: EC4009_RS0125020

8. UDP-N-Acetylglucosamine Diphosphorylase, EC 2.7.7.23
   N-Acetyl-D-glucosamine 1-phosphate + H+ + UTP -> Diphosphate + UDP-N-acetyl-alpha-D-glucosamine(2-)  (cytosol)
   Genes: 702430.3.219_5_4.peg

9. UDP-N-acetylglucosamine 2-epimerase, EC 5.1.3.14
   UDP-N-acetyl-alpha-D-glucosamine(2-) <-> UDP-N-acetyl-D-mannosamine  (cytosol)
   Genes: EC4009_RS0125020

10. UDP-N-acetyl-D-mannosamine oxidoreductase, EC 1.1.1.336
   H2O + 2 NAD+ + UDP-N-acetyl-D-mannosamine -> 3 H+ + 2 NADH + UDP-N-acetyl-D-mannosaminouronate  (cytosol)
   Genes: EC4009_RS0125015

11. UDP-N-Acetylglucosamine 4-Epimerase, EC 5.1.3.7
   UDP-N-acetyl-alpha-D-glucosamine(2-) <-> UDP-N-acetyl-D-galactosamine(2-)  (cytosol)
   Genes: EC4009_RS0100380 or EC4009_RS0100380

12. UDP-N-acetylglucosamine acyltransferase, EC 2.3.1.129
   (R)-3-Hydroxytetradecanoyl-[acyl-carrier protein] + UDP-N-acetyl-alpha-D-glucosamine(2-) <-> acyl carrier protein + UDP-3-O-(3-hydroxytetradecanoyl)-N-acetylglucosamine  (cytosol)
   Genes: EC4009_RS0115285

13. UDP-N-acetylglucosamine 1-carboxyvinyltransferase (EC 2.5.1.7)
   Phosphoenolpyruvate + UDP-N-acetyl-alpha-D-glucosamine(2-) <-> phosphate + UDP-N-acetyl-3-O-(1-carboxyvinyl)-D-glucosamine  (cytosol)
   Genes: EC4009_RS0105950

Genes: EC4009_RS0106100, EC4009_RS0114325, EC4009_RS0106090, EC4009_RS0106085, EC4009_RS0114330, 702430.3.220.peg, EC4009_RS0125015, EC4009_RS0125020, EC4009_RS0100380, EC4009_RS0115285, EC4009_RS0105950, 702430.3.219_5_4.peg